SRR9222124.asm1 (Gibbons-Lab/2021_microbiome_course_data): Energy Production and Conversion
Organism: an organism or community that the file does not name
3 reactions and 3 genes.
The model file names no subsystems; reactions are grouped by the subsystem or pathway that their identifiers have in BiGG, VMH, KEGG or MetaCyc, so a group may be only a fragment of its pathway.

1. Salicin 6-phosphate glucohydrolase
   H2O + Salicin 6-phosphate <=> 2-(Hydroxymethyl)phenol + Beta D glucose 6 phosphate  (cytosol)
   Genes: k79_66_105

2. Glyceraldehyde-3-phosphate dehydrogenase
   Glyceraldehyde 3-phosphate + NAD+ + Phosphate => 3-Phospho-D-glyceroyl phosphate + NADH + H+  (cytosol)
   Genes: k79_89_85

3. Phosphofructokinase (s7p)
   ATP + Sedoheptulose 7-phosphate => ADP + Sedoheptulose 1,7-bisphosphate + H+  (cytosol)
   Genes: k79_73_12

Genes: k79_66_105, k79_89_85, k79_73_12